A KEGG organism pathway
Organism: Haemophilus influenzae PittGG (nontypeable) (Prokaryotes > Bacteria > other Gammaproteobacteria > Haemophilus)
The steps and any description are KEGG's general ones. This genome's genes are matched to them by orthology.
Only part of this genome's gene assignments is listed here.

## Reaction sequence 1
1. 5-Phospho-alpha-D-ribose 1-diphosphate + L-Glutamine => 5-Phosphoribosylamine. 5-Phosphoribosylamine + Diphosphate + L-Glutamate <=> L-Glutamine + 5-Phospho-alpha-D-ribose 1-diphosphate + H2O (R01072, EC 2.4.2.14). Catalysed by amidophosphoribosyltransferase: CGSHiGG_09760.
2. 5-Phosphoribosylamine => 5'-Phosphoribosylglycinamide. ATP + 5-Phosphoribosylamine + Glycine <=> ADP + Orthophosphate + 5'-Phosphoribosylglycinamide (R04144, EC 6.3.4.13). Catalysed by phosphoribosylamine---glycine ligase: CGSHiGG_07990.
3. 5'-Phosphoribosylglycinamide => 5'-Phosphoribosyl-N-formylglycinamide. 10-Formyltetrahydrofolate + 5'-Phosphoribosylglycinamide <=> Tetrahydrofolate + 5'-Phosphoribosyl-N-formylglycinamide (R04325, EC 2.1.2.2). Catalysed by phosphoribosylglycinamide formyltransferase 1: purN (CGSHiGG_01010).
4. 5'-Phosphoribosyl-N-formylglycinamide => 2-(Formamido)-N1-(5'-phosphoribosyl)acetamidine. ATP + 5'-Phosphoribosyl-N-formylglycinamide + L-Glutamine + H2O <=> ADP + Orthophosphate + 2-(Formamido)-N1-(5'-phosphoribosyl)acetamidine + L-Glutamate (R04463, EC 6.3.5.3). Catalysed by phosphoribosylformylglycinamidine synthase: CGSHiGG_07255.
5. 2-(Formamido)-N1-(5'-phosphoribosyl)acetamidine => Aminoimidazole ribotide. ATP + 2-(Formamido)-N1-(5'-phosphoribosyl)acetamidine <=> ADP + Orthophosphate + Aminoimidazole ribotide (R04208, EC 6.3.3.1). Catalysed by phosphoribosylformylglycinamidine cyclo-ligase: CGSHiGG_01015.
6. Aminoimidazole ribotide => 5-Carboxyamino-1-(5-phospho-D-ribosyl)imidazole. ATP + Aminoimidazole ribotide + HCO3- <=> ADP + Orthophosphate + 5-Carboxyamino-1-(5-phospho-D-ribosyl)imidazole (R07404, EC 6.3.4.18). Catalysed by 5-(carboxyamino)imidazole ribonucleotide synthase: CGSHiGG_10010.
7. 5-Carboxyamino-1-(5-phospho-D-ribosyl)imidazole <=> 1-(5-Phospho-D-ribosyl)-5-amino-4-imidazolecarboxylate (R07405, EC 5.4.99.18). Catalysed by 5-(carboxyamino)imidazole ribonucleotide mutase: CGSHiGG_10015.
8. 1-(5-Phospho-D-ribosyl)-5-amino-4-imidazolecarboxylate <=> 1-(5'-Phosphoribosyl)-5-amino-4-(N-succinocarboxamide)-imidazole. ATP + 1-(5-Phospho-D-ribosyl)-5-amino-4-imidazolecarboxylate + L-Aspartate <=> ADP + Orthophosphate + 1-(5'-Phosphoribosyl)-5-amino-4-(N-succinocarboxamide)-imidazole (R04591, EC 6.3.2.6). Catalysed by phosphoribosylaminoimidazole-succinocarboxamide synthase: CGSHiGG_02365.
9. 1-(5'-Phosphoribosyl)-5-amino-4-(N-succinocarboxamide)-imidazole <=> 1-(5'-Phosphoribosyl)-5-amino-4-imidazolecarboxamide. 1-(5'-Phosphoribosyl)-5-amino-4-(N-succinocarboxamide)-imidazole <=> Fumarate + 1-(5'-Phosphoribosyl)-5-amino-4-imidazolecarboxamide (R04559, EC 4.3.2.2). Catalysed by adenylosuccinate lyase: CGSHiGG_06455.
10. 1-(5'-Phosphoribosyl)-5-amino-4-imidazolecarboxamide => 1-(5'-Phosphoribosyl)-5-formamido-4-imidazolecarboxamide. 10-Formyltetrahydrofolate + 1-(5'-Phosphoribosyl)-5-amino-4-imidazolecarboxamide <=> Tetrahydrofolate + 1-(5'-Phosphoribosyl)-5-formamido-4-imidazolecarboxamide (R04560, EC 2.1.2.3). Catalysed by phosphoribosylaminoimidazolecarboxamide formyltransferase / IMP cyclohydrolase: CGSHiGG_07985.
11. 1-(5'-Phosphoribosyl)-5-formamido-4-imidazolecarboxamide <=> IMP. IMP + H2O <=> 1-(5'-Phosphoribosyl)-5-formamido-4-imidazolecarboxamide (R01127, EC 3.5.4.10). Catalysed by phosphoribosylaminoimidazolecarboxamide formyltransferase / IMP cyclohydrolase: CGSHiGG_07985.

## Reaction sequence 2
1. IMP => Xanthosine 5'-phosphate. IMP + NAD+ + H2O <=> Xanthosine 5'-phosphate + NADH + H+ (R01130, EC 1.1.1.205). Catalysed by IMP dehydrogenase: CGSHiGG_03735.
2. Xanthosine 5'-phosphate => GMP. ATP + Xanthosine 5'-phosphate + Ammonia <=> AMP + Diphosphate + GMP (R01230, EC 6.3.5.2). Catalysed by GMP synthase (glutamine-hydrolysing): CGSHiGG_03740. Alternatively: ATP + Xanthosine 5'-phosphate + L-Glutamine + H2O <=> AMP + Diphosphate + GMP + L-Glutamate (R01231, EC 6.3.5.2). Catalysed by GMP synthase (glutamine-hydrolysing): CGSHiGG_03740.
3. GMP <=> GDP. ATP + GMP <=> ADP + GDP (R00332, EC 2.7.4.8). Catalysed by guanylate kinase: CGSHiGG_02460.
4. GDP <=> GTP. ATP + GDP <=> ADP + GTP (R00330, EC 2.7.4.6). Catalysed by nucleoside-diphosphate kinase: ndk (CGSHiGG_07920).

## Reaction sequence 3
1. IMP => N6-(1,2-Dicarboxyethyl)-AMP. GTP + IMP + L-Aspartate <=> GDP + Orthophosphate + N6-(1,2-Dicarboxyethyl)-AMP (R01135, EC 6.3.4.4). Catalysed by adenylosuccinate synthase: CGSHiGG_09925.
2. N6-(1,2-Dicarboxyethyl)-AMP => AMP. N6-(1,2-Dicarboxyethyl)-AMP <=> Fumarate + AMP (R01083, EC 4.3.2.2). Catalysed by adenylosuccinate lyase: CGSHiGG_06455.
3. AMP <=> ADP. ATP + AMP <=> 2 ADP (R00127, EC 2.7.4.3). Catalysed by adenylate kinase: CGSHiGG_04555.
4. ADP <=> ATP. ATP + NDP <=> ADP + Nucleoside triphosphate (R00331, EC 2.7.4.6). Catalysed by nucleoside-diphosphate kinase: ndk.

## Reaction sequence 4 (genes listed for only part of it)
1. AMP => IMP. Reaction R00181.
2. IMP => Inosine. IMP + H2O <=> Inosine + Orthophosphate (R01126, EC 3.1.3.5). Catalysed by 5'-nucleotidase: CGSHiGG_01370; 5'/3'-nucleotidase: CGSHiGG_06805; 5'-nucleotidase / UDP-sugar diphosphatase: CGSHiGG_03645.
3. From the substrate of step 1: AMP => Adenosine. AMP + H2O <=> Adenosine + Orthophosphate (R00183, EC 3.1.3.5). Catalysed by 5'-nucleotidase: CGSHiGG_01370; 5'/3'-nucleotidase: CGSHiGG_06805; 5'-nucleotidase / UDP-sugar diphosphatase: CGSHiGG_03645.
4. Adenosine => Inosine. Adenosine + H2O <=> Inosine + Ammonia (R01560, EC 3.5.4.4). Catalysed by purine-nucleoside/S-methyl-5'-thioadenosine phosphorylase / adenosine deaminase: CGSHiGG_03470.
5. Inosine <=> Hypoxanthine. Inosine + Orthophosphate <=> Hypoxanthine + alpha-D-Ribose 1-phosphate (R01863, EC 2.4.2.1). Catalysed by purine-nucleoside phosphorylase: CGSHiGG_05840; purine-nucleoside/S-methyl-5'-thioadenosine phosphorylase / adenosine deaminase: CGSHiGG_03470.
6. Hypoxanthine => Xanthine. Reaction R01768 or R01769.
7. Xanthine => Urate. Reaction R02103 or R02107.

## Reaction sequence 5 (genes listed for only part of it)
1. GMP => Guanosine. GMP + H2O <=> Guanosine + Orthophosphate (R01227, EC 3.1.3.5). Catalysed by 5'-nucleotidase: CGSHiGG_01370; 5'/3'-nucleotidase: CGSHiGG_06805; 5'-nucleotidase / UDP-sugar diphosphatase: CGSHiGG_03645.
2. Guanosine <=> Guanine. Guanosine + Orthophosphate <=> Guanine + alpha-D-Ribose 1-phosphate (R02147, EC 2.4.2.1). Catalysed by purine-nucleoside phosphorylase: CGSHiGG_05840; purine-nucleoside/S-methyl-5'-thioadenosine phosphorylase / adenosine deaminase: CGSHiGG_03470.
3. Guanine => Xanthine. Reaction R01676.
4. Xanthine => Urate. Reaction R02103 or R02107.

## Further reactions
* D-Ribose 5-phosphate => 5-Phospho-alpha-D-ribose 1-diphosphate. ATP + D-Ribose 5-phosphate <=> AMP + 5-Phospho-alpha-D-ribose 1-diphosphate (R01049, EC 2.7.6.1). Catalysed by ribose-phosphate pyrophosphokinase: CGSHiGG_10075.
* 1-(5'-Phosphoribosyl)-5-amino-4-imidazolecarboxamide <=> 5-Amino-4-imidazolecarboxyamide. 1-(5'-Phosphoribosyl)-5-amino-4-imidazolecarboxamide + Diphosphate <=> 5-Amino-4-imidazolecarboxyamide + 5-Phospho-alpha-D-ribose 1-diphosphate (R04378, EC 2.4.2.7). Catalysed by adenine phosphoribosyltransferase: CGSHiGG_01855.
* Hypoxanthine => IMP. IMP + Diphosphate <=> Hypoxanthine + 5-Phospho-alpha-D-ribose 1-diphosphate (R01132, EC 2.4.2.8). Catalysed by hypoxanthine phosphoribosyltransferase: CGSHiGG_09435.
* Adenine <=> Deoxyadenosine. Deoxyadenosine + Orthophosphate <=> Adenine + 2-Deoxy-D-ribose 1-phosphate (R02557, EC 2.4.2.1). Catalysed by purine-nucleoside phosphorylase: CGSHiGG_05840.
* dAMP <=> dADP. ATP + dAMP <=> ADP + dADP (R01547, EC 2.7.4.3). Catalysed by adenylate kinase: CGSHiGG_04555.
* dADP <=> dATP. ATP + dADP <=> ADP + dATP (R01137, EC 2.7.4.6). Catalysed by nucleoside-diphosphate kinase: ndk.
* dAMP <=> Deoxyadenosine. dAMP + H2O <=> Deoxyadenosine + Orthophosphate (R02088, EC 3.1.3.5). Catalysed by 5'-nucleotidase: CGSHiGG_01370; 5'/3'-nucleotidase: CGSHiGG_06805; 5'-nucleotidase / UDP-sugar diphosphatase: CGSHiGG_03645.
* Deoxyinosine <=> Hypoxanthine. Deoxyinosine + Orthophosphate <=> Hypoxanthine + 2-Deoxy-D-ribose 1-phosphate (R02748, EC 2.4.2.1). Catalysed by purine-nucleoside phosphorylase: CGSHiGG_05840.
* AMP <=> Adenine. AMP + Diphosphate <=> Adenine + 5-Phospho-alpha-D-ribose 1-diphosphate (R00190, EC 2.4.2.7). Catalysed by adenine phosphoribosyltransferase: CGSHiGG_01855.
* Adenosine <=> Adenine. Adenosine + Orthophosphate <=> Adenine + alpha-D-Ribose 1-phosphate (R01561, EC 2.4.2.1). Catalysed by purine-nucleoside phosphorylase: CGSHiGG_05840; purine-nucleoside/S-methyl-5'-thioadenosine phosphorylase / adenosine deaminase: CGSHiGG_03470.
* Xanthine => Xanthosine 5'-phosphate. Xanthosine 5'-phosphate + Diphosphate <=> Xanthine + 5-Phospho-alpha-D-ribose 1-diphosphate (R02142, EC 2.4.2.22, 2.4.2.8). Catalysed by hypoxanthine phosphoribosyltransferase: CGSHiGG_09435; xanthine phosphoribosyltransferase: CGSHiGG_06650, CGSHiGG_06750.
* Xanthosine 5'-phosphate => Xanthosine. Xanthosine 5'-phosphate + H2O <=> Xanthosine + Orthophosphate (R02719, EC 3.1.3.5). Catalysed by 5'-nucleotidase: CGSHiGG_01370; 5'/3'-nucleotidase: CGSHiGG_06805; 5'-nucleotidase / UDP-sugar diphosphatase: CGSHiGG_03645.
* Xanthosine <=> Xanthine. Xanthosine + Orthophosphate <=> Xanthine + alpha-D-Ribose 1-phosphate (R02297, EC 2.4.2.1). Catalysed by purine-nucleoside phosphorylase: CGSHiGG_05840.
* Urea => HCO3- + Ammonia. Urea + 2 H2O <=> HCO3- + 2 Ammonia (R13420, EC 3.5.1.5). Catalysed by urease subunit alpha: CGSHiGG_05950; urease subunit gamma: aspA (CGSHiGG_05965).
* Carbamoyl phosphate => HCO3- + Ammonia. ATP + Ammonia + HCO3- <=> ADP + Carbamoyl phosphate + H2O (R00150, EC 2.7.2.2). Catalysed by carbamate kinase: CGSHiGG_06295.
* P1,P4-Bis(5'-adenosyl)tetraphosphate => ADP. P1,P4-Bis(5'-adenosyl)tetraphosphate + H2O <=> 2 ADP (R00125, EC 3.6.1.41). Catalysed by bis(5'-nucleosyl)-tetraphosphatase (symmetrical): CGSHiGG_06035.
* ATP => AMP. ATP + H2O <=> AMP + Diphosphate (R00087, EC 3.6.1.9). Catalysed by nucleoside triphosphate diphosphatase: CGSHiGG_05540.
* ATP => 3',5'-Cyclic AMP. ATP <=> 3',5'-Cyclic AMP + Diphosphate (R00089, EC 4.6.1.1). Catalysed by adenylate cyclase, class 1: cyaA (CGSHiGG_06955).
* 3',5'-Cyclic AMP => AMP. 3',5'-Cyclic AMP + H2O <=> AMP (R00191, EC 3.1.4.53). Catalysed by 3',5'-cyclic-AMP phosphodiesterase: CGSHiGG_05170.
* Guanine => GMP. GMP + Diphosphate <=> Guanine + 5-Phospho-alpha-D-ribose 1-diphosphate (R01229, EC 2.4.2.22, 2.4.2.8). Catalysed by hypoxanthine phosphoribosyltransferase: CGSHiGG_09435; xanthine phosphoribosyltransferase: CGSHiGG_06650, CGSHiGG_06750.
* dGDP <=> dGTP. ATP + dGDP <=> ADP + dGTP (R01857, EC 2.7.4.6). Catalysed by nucleoside-diphosphate kinase: ndk.
* dGTP => dGMP. dGTP + H2O <=> dGMP + Diphosphate (R01855, EC 3.6.1.-). Catalysed by XTP/dITP diphosphohydrolase: CGSHiGG_04080.
* dGMP <=> Deoxyguanosine. dGMP + H2O <=> Deoxyguanosine + Orthophosphate (R01968, EC 3.1.3.5). Catalysed by 5'-nucleotidase: CGSHiGG_01370; 5'/3'-nucleotidase: CGSHiGG_06805; 5'-nucleotidase / UDP-sugar diphosphatase: CGSHiGG_03645.
* dGMP <=> dGDP. ATP + dGMP <=> ADP + dGDP (R02090, EC 2.7.4.8). Catalysed by guanylate kinase: CGSHiGG_02460.
* N6-Succino-2-amino-2'-deoxyadenylate => dZMP. N6-Succino-2-amino-2'-deoxyadenylate <=> dZMP + Fumarate (R12851, EC 4.3.2.2). Catalysed by adenylosuccinate lyase: CGSHiGG_06455.
* dZMP => dZDP. dZMP + ATP <=> dZDP + ADP (R12852, EC 2.7.4.8). Catalysed by guanylate kinase: CGSHiGG_02460.
* dZDP => dZTP. dZDP + ATP <=> dZTP + ADP (R12853, EC 2.7.4.6). Catalysed by nucleoside-diphosphate kinase: ndk.
* Deoxyguanosine <=> Guanine. Deoxyguanosine + Orthophosphate <=> Guanine + 2-Deoxy-D-ribose 1-phosphate (R01969, EC 2.4.2.1). Catalysed by purine-nucleoside phosphorylase: CGSHiGG_05840.
* dGTP => Deoxyguanosine. dGTP + H2O <=> Deoxyguanosine + Triphosphate (R01856, EC 3.1.5.1). Catalysed by dGTPase: CGSHiGG_01465.
* GTP => GMP. GTP + H2O <=> GMP + Diphosphate (R00426, EC 3.6.1.9). Catalysed by nucleoside triphosphate diphosphatase: CGSHiGG_05540.
* GTP => Guanosine 3'-diphosphate 5'-triphosphate. ATP + GTP <=> AMP + Guanosine 3'-diphosphate 5'-triphosphate (R00429, EC 2.7.6.5). Catalysed by GTP pyrophosphokinase: CGSHiGG_04470; GTP diphosphokinase / guanosine-3',5'-bis(diphosphate) 3'-diphosphatase: CGSHiGG_02450.
* Guanosine 3'-diphosphate 5'-triphosphate <=> Guanosine 3',5'-bis(diphosphate). Guanosine 3'-diphosphate 5'-triphosphate + H2O <=> Guanosine 3',5'-bis(diphosphate) + Orthophosphate (R03409, EC 3.6.1.11, 3.6.1.40). Catalysed by exopolyphosphatase / guanosine-5'-triphosphate,3'-diphosphate pyrophosphatase: CGSHiGG_06770.
* Guanosine 3',5'-bis(diphosphate) <=> GDP. Guanosine 3',5'-bis(diphosphate) + H2O <=> GDP + Diphosphate (R00336, EC 3.1.7.2). Catalysed by GTP diphosphokinase / guanosine-3',5'-bis(diphosphate) 3'-diphosphatase: CGSHiGG_02450.
* GTP => 3',5'-Cyclic GMP. GTP <=> 3',5'-Cyclic GMP + Diphosphate (R00434, EC 4.6.1.1). Catalysed by adenylate cyclase, class 1: cyaA.
* IDP <=> ITP. ATP + IDP <=> ADP + ITP (R00722, EC 2.7.4.6). Catalysed by nucleoside-diphosphate kinase: ndk.
* ITP => IMP. ITP + H2O <=> IMP + Diphosphate (R00720, EC 3.6.1.66). Catalysed by XTP/dITP diphosphohydrolase: CGSHiGG_04080; nucleoside triphosphate diphosphatase: CGSHiGG_05540.
* ADP-ribose => D-Ribose 5-phosphate. ADP-ribose + H2O <=> AMP + D-Ribose 5-phosphate (R01054, EC 3.6.1.13, 3.6.1.-). Catalysed by ADP-ribose diphosphatase: xseA (CGSHiGG_05165).
* XTP => Xanthosine 5'-phosphate. XTP + H2O <=> Xanthosine 5'-phosphate + Diphosphate (R02720, EC 3.6.1.66). Catalysed by XTP/dITP diphosphohydrolase: CGSHiGG_04080.
* dIDP <=> dITP. ATP + dIDP <=> ADP + dITP (R03530, EC 2.7.4.6). Catalysed by nucleoside-diphosphate kinase: ndk.
* dITP => 2'-Deoxyinosine 5'-phosphate. dITP + H2O <=> 2'-Deoxyinosine 5'-phosphate + Diphosphate (R03531, EC 3.6.1.66). Catalysed by XTP/dITP diphosphohydrolase: CGSHiGG_04080.
* 3'-AMP => Adenosine. 3'-AMP + H2O <=> Adenosine + Orthophosphate (R01562, EC 3.1.3.6). Catalysed by 5'/3'-nucleotidase: CGSHiGG_06805.
* Guanosine 3'-phosphate => Guanosine. Guanosine 3'-phosphate + H2O <=> Guanosine + Orthophosphate (R02148, EC 3.1.3.6). Catalysed by 5'/3'-nucleotidase: CGSHiGG_06805.

The pathway described above: Purine metabolism - Haemophilus influenzae PittGG (nontypeable)
KEGG pathway hiq00230
Class: Metabolism > Nucleotide metabolism

## Modules complete in this genome
* De novo purine biosynthesis, PRPP + glutamine => IMP (M00048)
* Adenine ribonucleotide biosynthesis, IMP => ADP,ATP (M00049)
* Guanine ribonucleotide biosynthesis, IMP => GDP,GTP (M00050)
* PRPP biosynthesis, ribose-5P => PRPP (M00005)
